A KEGG organism pathway
Organism: Streptomyces sp. S6 (Prokaryotes > Bacteria > Actinomycetota > Streptomyces)
Genes are placed on KEGG's reference pathway by orthology. The organism may not use every step.

Interactions and regulation (reference wiring, genes placed by orthology)
* EQG64_25760 [iscS] activates EQG64_18970 [TST].
* EQG64_11630 [moaD]/EQG64_18955 [moaD]/EQG64_19455 [moaD] activates EQG64_24150 [MOCS2B].

Genes
* EQG64_25760: cysteine desulfurase [K04487; EC 2.8.1.7]
* EQG64_18970: sulfurtransferase [K01011; EC 2.8.1.1, 2.8.1.2]
* mnmA (EQG64_25770): tRNA 2-thiouridine(34) synthase MnmA [K00566; EC 2.8.1.13]
* EQG64_24150: molybdenum cofactor biosynthesis protein MoaE [K03635; EC 2.8.1.12]
* moaA (EQG64_05905): GTP 3',8-cyclase MoaA [K03639; EC 4.1.99.22]
* EQG64_11630: MoaD/ThiS family protein [K03636]
* EQG64_18955: MoaD/ThiS family protein [K03636]
* EQG64_19455: MoaD/ThiS family protein [K03636]
* moaC (EQG64_13470): cyclic pyranopterin monophosphate synthase MoaC [K03637; EC 4.6.1.17]
* thiS (EQG64_07335): sulfur carrier protein ThiS [K03154]
* EQG64_11625: cysteine synthase [K21148; EC 2.5.1.113]

Name of this pathway: Sulfur relay system - Streptomyces sp. S6
KEGG pathway stry04122
Class: Genetic Information Processing > Folding, sorting and degradation
